Path2Models BMID000000141333: Fatty acid biosynthesis
Organism: Buchnera aphidicola subsp. Schizaphis graminum (strain Sg)
41 reactions and 6 genes.
The model assigns no subsystems; reactions are grouped by the KEGG pathway of their KEGG reaction, so a group may be only a fragment of its pathway. Arrows are two-way because the pipeline did not curate directions.

1. R07765, EC 1.3.1.93
   H(+) + NADH(2-) + (2E)-Octadecenoyl-[acp] ⇌ Octadecanoyl-[acyl-carrier protein] + NAD(+)  (intracellular)
   Genes: BUSG_RS01350

2. Hexadecanoyl-[acyl-carrier protein]:malonyl-CoA C-acyltransferase(decarboxylating, oxoacyl- and enoyl-reducing), EC 1.3.1.9, 2.3.1.86
   H(+) + NADH(2-) + trans-Hexadec-2-enoyl-[acp] ⇌ NAD(+) + palmitoyl-[acyl-carrier protein]  (intracellular)
   Genes: BUSG_RS01350

3. R07762, EC 2.3.1.179, 2.3.1.199, 2.3.1.41
   CO(2) + 3-Oxostearoyl-[acp] + holo-[acyl-carrier protein] ⇌ carboxyacetyl-[acyl-carrier protein] + palmitoyl-[acyl-carrier protein]  (intracellular)
   Genes: BUSG_RS00460

4. Hexadecanoyl-[acyl-carrier protein:malonyl-CoA C-acyltransferase(decarboxylating, oxoacyl- and enoyl-reducing and thioester-hydrolysing), EC 1.3.1.10, 2.3.1.85
   H(+) + trans-Hexadec-2-enoyl-[acp] + NADPH ⇌ NADP(+) + palmitoyl-[acyl-carrier protein]  (intracellular)
   Genes: BUSG_RS01350

5. R07763, EC 1.1.1.100
   H(+) + 3-Oxostearoyl-[acp] + NADPH ⇌ 3-Hydroxyoctadecanoyl-[acp] + NADP(+)  (intracellular)
   Genes: fabG

6. R07764, EC 4.2.1.134
   H2O + (2E)-Octadecenoyl-[acp] ⇌ 3-Hydroxyoctadecanoyl-[acp]  (intracellular)
   Genes: fabZ

7. (3R)-3-Hydroxypalmitoyl-[acyl-carrier-protein]:NADP+ oxidoreductase, EC 1.1.1.100, 2.3.1.85, 2.3.1.86
   H(+) + 3-oxopalmitoyl-[acyl-carrier protein] + NADPH ⇌ (3R)-3-Hydroxypalmitoyl-[acyl-carrier protein] + NADP(+)  (intracellular)
   Genes: fabG

8. (3R)-3-Hydroxypalmitoyl-[acyl-carrier-protein] hydro-lyase, EC 2.3.1.85, 2.3.1.86, 4.2.1.59, 4.2.1.61
   H2O + trans-Hexadec-2-enoyl-[acp] ⇌ (3R)-3-Hydroxypalmitoyl-[acyl-carrier protein]  (intracellular)
   Genes: fabZ

9. (3R)-3-Hydroxytetradecanoyl-[acyl-carrier-protein]:NADP+ oxidoreductase, EC 1.1.1.100, 2.3.1.85, 2.3.1.86
   H(+) + 3-Oxotetradecanoyl-[acp] + NADPH ⇌ (3R)-3-Hydroxytetradecanoyl-[acyl-carrier protein] + NADP(+)  (intracellular)
   Genes: fabG

10. (3R)-3-Hydroxypalmitoyl-[acyl-carrier-protein] hydro-lyase, EC 2.3.1.85, 2.3.1.86, 4.2.1.59, 4.2.1.61
   H2O + trans-Tetradec-2-enoyl-[acp] ⇌ (3R)-3-Hydroxytetradecanoyl-[acyl-carrier protein]  (intracellular)
   Genes: fabZ

11. (3R)-3-Hydroxydodecanoyl-[acyl-carrier-protein]:NADP+ oxidoreductase, EC 1.1.1.100, 2.3.1.85, 2.3.1.86
   H(+) + 3-Oxododecanoyl-[acp] + NADPH ⇌ (R)-3-Hydroxydodecanoyl-[acp] + NADP(+)  (intracellular)
   Genes: fabG

12. (3R)-3-Hydroxybutanoyl-[acyl-carrier-protein] hydro-lyase, EC 2.3.1.85, 2.3.1.86, 4.2.1.58, 4.2.1.59, 4.2.1.60, 4.2.1.61
   H2O + trans-Dodec-2-enoyl-[acp] ⇌ (R)-3-Hydroxydodecanoyl-[acp]  (intracellular)
   Genes: fabZ

13. (3R)-3-Hydroxydecanoyl-[acyl-carrier-protein]:NADP+ oxidoreductase, EC 1.1.1.100, 2.3.1.85, 2.3.1.86
   H(+) + 3-Oxodecanoyl-[acp] + NADPH ⇌ (3R)-3-Hydroxydecanoyl-[acyl-carrier protein] + NADP(+)  (intracellular)
   Genes: fabG

14. (3R)-3-Hydroxybutanoyl-[acyl-carrier-protein] hydro-lyase, EC 2.3.1.85, 2.3.1.86, 4.2.1.58, 4.2.1.59, 4.2.1.60, 4.2.1.61
   H2O + trans-Dec-2-enoyl-[acp] ⇌ (3R)-3-Hydroxydecanoyl-[acyl-carrier protein]  (intracellular)
   Genes: fabZ

15. (3R)-3-Hydroxyoctanoyl-[acyl-carrier-protein]:NADP+ oxidoreductase, EC 1.1.1.100, 2.3.1.85, 2.3.1.86
   H(+) + 3-Oxooctanoyl-[acp] + NADPH ⇌ (3R)-3-Hydroxyoctanoyl-[acyl-carrier protein] + NADP(+)  (intracellular)
   Genes: fabG

16. (3R)-3-Hydroxybutanoyl-[acyl-carrier-protein] hydro-lyase, EC 2.3.1.85, 2.3.1.86, 4.2.1.58, 4.2.1.59, 4.2.1.61
   H2O + trans-Oct-2-enoyl-[acp] ⇌ (3R)-3-Hydroxyoctanoyl-[acyl-carrier protein]  (intracellular)
   Genes: fabZ

17. (3R)-3-Hydroxyhexanoyl-[acyl-carrier-protein]:NADP+ oxidoreductase, EC 1.1.1.100, 2.3.1.85, 2.3.1.86
   H(+) + 3-Oxohexanoyl-[acp] + NADPH ⇌ (R)-3-Hydroxyhexanoyl-[acp] + NADP(+)  (intracellular)
   Genes: fabG

18. (3R)-3-Hydroxybutanoyl-[acyl-carrier-protein] hydro-lyase, EC 2.3.1.85, 2.3.1.86, 4.2.1.58, 4.2.1.59
   H2O + trans-Hex-2-enoyl-[acp] ⇌ (R)-3-Hydroxyhexanoyl-[acp]  (intracellular)
   Genes: fabZ

19. (3R)-3-Hydroxybutanoyl-[acyl-carrier protein]:NADP+ oxidoreductase, EC 1.1.1.100, 2.3.1.85, 2.3.1.86
   H(+) + acetoacetyl-[acyl-carrier protein] + NADPH ⇌ NADP(+) + (3R)-3-Hydroxybutanoyl-[acyl-carrier protein]  (intracellular)
   Genes: fabG

20. (3R)-3-Hydroxybutanoyl-[acyl-carrier-protein] hydro-lyase, EC 4.2.1.58, 4.2.1.59
   H2O + But-2-enoyl-[acyl-carrier protein] ⇌ (3R)-3-Hydroxybutanoyl-[acyl-carrier protein]  (intracellular)
   Genes: fabZ

21. Tetradecanoyl-[acyl-carrier protein]:malonyl-CoA C-acyltransferase(decarboxylating, oxoacyl- and enoyl-reducing and thioester-hydrolysing), EC 1.3.1.10, 2.3.1.85
   H(+) + trans-Tetradec-2-enoyl-[acp] + NADPH ⇌ NADP(+) + myristoyl-[acyl-carrier protein]  (intracellular)
   Genes: BUSG_RS01350

22. Tetradecanoyl-[acyl-carrier protein]:malonyl-[acyl-carrier-protein] C-acyltransferase (decarboxylating), EC 2.3.1.179, 2.3.1.180, 2.3.1.41, 2.3.1.85, 2.3.1.86
   CO(2) + 3-oxopalmitoyl-[acyl-carrier protein] + holo-[acyl-carrier protein] ⇌ carboxyacetyl-[acyl-carrier protein] + myristoyl-[acyl-carrier protein]  (intracellular)
   Genes: BUSG_RS00460

23. dodecanoyl-[acyl-carrier-protein]:malonyl-[acyl-carrier-protein] C-acyltransferase (decarboxylating), EC 2.3.1.179, 2.3.1.180, 2.3.1.41, 2.3.1.85, 2.3.1.86
   CO(2) + 3-Oxotetradecanoyl-[acp] + holo-[acyl-carrier protein] ⇌ carboxyacetyl-[acyl-carrier protein] + a dodecanoyl-[acp]  (intracellular)
   Genes: BUSG_RS00460

24. Dodecanoyl-[acyl-carrier protein]:malonyl-CoA C-acyltransferase(decarboxylating, oxoacyl- and enoyl-reducing), EC 1.3.1.9, 2.3.1.86
   H(+) + NADH(2-) + trans-Dodec-2-enoyl-[acp] ⇌ a dodecanoyl-[acp] + NAD(+)  (intracellular)
   Genes: BUSG_RS01350

25. Dodecanoyl-[acyl-carrier protein]: malonyl-CoA C-acyltransferase(decarboxylating, oxoacyl- and enoyl-reducing and thioester-hydrolysing), EC 1.3.1.10, 2.3.1.85
   H(+) + trans-Dodec-2-enoyl-[acp] + NADPH ⇌ NADP(+) + a dodecanoyl-[acp]  (intracellular)
   Genes: BUSG_RS01350

26. Decanoyl-[acyl-carrier protein]:malonyl-CoA C-acyltransferase(decarboxylating, oxoacyl- and enoyl-reducing and thioester-hydrolysing), EC 1.3.1.10, 2.3.1.85
   H(+) + trans-Dec-2-enoyl-[acp] + NADPH ⇌ decanoyl-[acyl-carrier protein] + NADP(+)  (intracellular)
   Genes: BUSG_RS01350

27. Decanoyl-[acyl-carrier protein]:malonyl-[acyl-carrier-protein] C-acyltransferase (decarboxylating), EC 2.3.1.179, 2.3.1.180, 2.3.1.41, 2.3.1.85, 2.3.1.86
   CO(2) + 3-Oxododecanoyl-[acp] + holo-[acyl-carrier protein] ⇌ decanoyl-[acyl-carrier protein] + carboxyacetyl-[acyl-carrier protein]  (intracellular)
   Genes: BUSG_RS00460

28. Decanoyl-[acyl-carrier protein]:malonyl-CoA C-acyltransferase(decarboxylating, oxoacyl- and enoyl-reducing), EC 1.3.1.9, 2.3.1.86
   H(+) + NADH(2-) + trans-Dec-2-enoyl-[acp] ⇌ decanoyl-[acyl-carrier protein] + NAD(+)  (intracellular)
   Genes: BUSG_RS01350

29. Tetradecanoyl-[acyl-carrier protein]:malonyl-CoA C-acyltransferase(decarboxylating, oxoacyl- and enoyl-reducing), EC 1.3.1.9, 2.3.1.86
   H(+) + NADH(2-) + trans-Tetradec-2-enoyl-[acp] ⇌ myristoyl-[acyl-carrier protein] + NAD(+)  (intracellular)
   Genes: BUSG_RS01350

30. Octanoyl-[acyl-carrier protein]:malonyl-CoA C-acyltransferase(decarboxylating, oxoacyl- and enoyl-reducing), EC 1.3.1.9, 2.3.1.86
   H(+) + NADH(2-) + trans-Oct-2-enoyl-[acp] ⇌ NAD(+) + octanoyl-[acyl-carrier protein]  (intracellular)
   Genes: BUSG_RS01350

31. Hexanoyl-[acyl-carrier protein]:malonyl-CoA C-acyltransferase(decarboxylating, oxoacyl- and enoyl-reducing), EC 1.3.1.9, 2.3.1.86
   H(+) + NADH(2-) + trans-Hex-2-enoyl-[acp] ⇌ Hexanoyl-[acp] + NAD(+)  (intracellular)
   Genes: BUSG_RS01350

32. hexanoyl-[acyl-carrier protein]:malonyl-[acyl-carrier-protein] C-acyltransferase (decarboxylating), EC 2.3.1.179, 2.3.1.180, 2.3.1.41, 2.3.1.85, 2.3.1.86
   CO(2) + 3-Oxooctanoyl-[acp] + holo-[acyl-carrier protein] ⇌ carboxyacetyl-[acyl-carrier protein] + Hexanoyl-[acp]  (intracellular)
   Genes: BUSG_RS00460

33. Hexanoyl-[acyl-carrier protein]:oxoacyl- and enoyl-reducing and thioester-hydrolysing), EC 1.3.1.10, 2.3.1.85
   H(+) + trans-Hex-2-enoyl-[acp] + NADPH ⇌ Hexanoyl-[acp] + NADP(+)  (intracellular)
   Genes: BUSG_RS01350

34. Octanoyl-[acyl-carrier protein]:malonyl-CoA C-acyltransferase(decarboxylating, oxoacyl- and enoyl-reducing and thioester-hydrolysing), EC 1.3.1.10, 2.3.1.85
   H(+) + trans-Oct-2-enoyl-[acp] + NADPH ⇌ NADP(+) + octanoyl-[acyl-carrier protein]  (intracellular)
   Genes: BUSG_RS01350

35. Butyryl-[acyl-carrier protein]:malonyl-CoA C-acyltransferase(decarboxylating, oxoacyl- and enoyl-reducing and thioester-hydrolysing), EC 1.3.1.10
   H(+) + But-2-enoyl-[acyl-carrier protein] + NADPH ⇌ Butyryl-[acp] + NADP(+)  (intracellular)
   Genes: BUSG_RS01350

36. butyryl-[acyl-carrier protein]:malonyl-[acyl-carrier-protein] C-acyltransferase (decarboxylating), EC 2.3.1.179, 2.3.1.180, 2.3.1.41, 2.3.1.85, 2.3.1.86
   CO(2) + 3-Oxohexanoyl-[acp] + holo-[acyl-carrier protein] ⇌ carboxyacetyl-[acyl-carrier protein] + Butyryl-[acp]  (intracellular)
   Genes: BUSG_RS00460

37. Butyryl-[acyl-carrier protein]:malonyl-CoA C-acyltransferase(decarboxylating, oxoacyl- and enoyl-reducing), EC 1.3.1.9, 2.3.1.86
   H(+) + NADH(2-) + But-2-enoyl-[acyl-carrier protein] ⇌ Butyryl-[acp] + NAD(+)  (intracellular)
   Genes: BUSG_RS01350

38. Octanoyl-[acyl-carrier protein]:malonyl-[acyl-carrier-protein] C-acyltransferase (decarboxylating), EC 2.3.1.179, 2.3.1.180, 2.3.1.41, 2.3.1.85, 2.3.1.86
   CO(2) + 3-Oxodecanoyl-[acp] + holo-[acyl-carrier protein] ⇌ carboxyacetyl-[acyl-carrier protein] + octanoyl-[acyl-carrier protein]  (intracellular)
   Genes: BUSG_RS00460

39. Malonyl-CoA:[acyl-carrier-protein] S-malonyltransferase, EC 2.3.1.0, 2.3.1.39, 2.3.1.85, 2.3.1.86
   CoA + carboxyacetyl-[acyl-carrier protein] ⇌ malonyl-CoA(5-) + holo-[acyl-carrier protein]  (intracellular)
   Genes: fabD

40. Acyl-[acyl-carrier-protein]:malonyl-[acyl-carrier-protein] C-acyltransferase (decarboxylating), EC 2.3.1.179, 2.3.1.180, 2.3.1.41, 2.3.1.85, 2.3.1.86
   acetyl-[acyl-carrier protein] + carboxyacetyl-[acyl-carrier protein] ⇌ acetoacetyl-[acyl-carrier protein] + CO(2) + holo-[acyl-carrier protein]  (intracellular)
   Genes: BUSG_RS00460

41. acetyl-CoA:[acyl-carrier-protein] S-acetyltransferase, EC 2.3.1.179, 2.3.1.180, 2.3.1.38, 2.3.1.41, 2.3.1.85, 2.3.1.86
   CoA + acetyl-[acyl-carrier protein] ⇌ acetyl-CoA(4-) + holo-[acyl-carrier protein]  (intracellular)
   Genes: MetaCyc_MONOMER_6025

Genes: BUSG_RS01350, fabZ, fabG, BUSG_RS00460, fabD, MetaCyc_MONOMER_6025